# Cardiolipin Biosynthesis CL(18:1(9Z)/20:2(11Z,14Z)/20:5(5Z,8Z,11Z,14Z,17Z)/18:0) (SMP0215284, PW216977)

Organism: Homo sapiens
Category: Metabolite Pathway / Metabolic

## Summary
Cardiolipin (CL) is an important component of the inner mitochondrial membrane where it constitutes about 20% of the total lipid composition. It is essential for the optimal function of numerous enzymes that are involved in mitochondrial energy metabolism (Wikipedia). Cardiolipin biosynthesis occurs mainly in the mitochondria, but there also exists an alternative synthesis route for CDP-diacylglycerol that takes place in the endoplasmic reticulum. This second route may supplement this pathway. All membrane-localized enzymes are coloured dark green in the image. First, dihydroxyacetone phosphate (or glycerone phosphate) from glycolysis is used by the cytosolic enzyme glycerol-3-phosphate dehydrogenase [NAD(+)] to synthesize sn-glycerol 3-phosphate. Second, the mitochondrial outer membrane enzyme glycerol-3-phosphate acyltransferase esterifies an acyl-group to the sn-1 position of sn-glycerol 3-phosphate to form 1-acyl-sn-glycerol 3-phosphate (lysophosphatidic acid or LPA). Third, the enzyme 1-acyl-sn-glycerol-3-phosphate acyltransferase converts LPA into phosphatidic acid (PA or 1,2-diacyl-sn-glycerol 3-phosphate) by esterifying an acyl-group to the sn-2 position of the glycerol backbone. PA is then transferred to the inner mitochondrial membrane to continue cardiolipin synthesis. Fourth, magnesium-dependent phosphatidate cytidylyltransferase catalyzes the conversion of PA into CDP-diacylglycerol. Fifth, CDP-diacylglycerol--glycerol-3-phosphate 3-phosphatidyltransferase synthesizes phosphatidylglycerophosphate (PGP). Sixth, phosphatidylglycerophosphatase and protein-tyrosine phosphatase dephosphorylates PGP to form phosphatidylglycerol (PG). Last, cardiolipin synthase catalyzes the synthesis of cardiolipin by transferring a phosphatidyl group from a second CDP-diacylglycerol to PG. It requires a divalent metal cation cofactor.

## Reactions among these elements
1. Dihydroxyacetone phosphate + NADH => Glycerol 3-phosphate + NAD; catalyst: Glycerol-3-phosphate dehydrogenase [NAD(+)], cytoplasmic (GPD1)
2. Oleoyl-CoA + Glycerol 3-phosphate => Coenzyme A + LysoPA(18:1(9Z)/0:0); catalyst: Glycerol-3-phosphate acyltransferase (GPAM), glycerol-3-phosphate acyltransferase
3. LysoPA(18:1(9Z)/0:0) + Eicosadienoyl-CoA => Coenzyme A + PA(18:1(9Z)/20:2(11Z,14Z)); catalyst: 1-Acyl-sn-glycerol-3-phosphate acyltransferase epsilon

## Proteins
Glycerol-3-phosphate dehydrogenase [NAD(+)], cytoplasmic (GPD1, P21695); 1-Acyl-sn-glycerol-3-phosphate acyltransferase epsilon (AGPAT5, Q9NUQ2); Phosphatidate cytidylyltransferase 2 (CDS2, O95674); CDP-diacylglycerol--glycerol-3-phosphate 3-phosphatidyltransferase, mitochondrial (PGS1, Q32NB8); Phosphatidylglycerophosphatase and protein-tyrosine phosphatase 1 (PTPMT1, Q8WUK0); Cardiolipin synthase (CRLS1, Q9UJA2); Glycerol-3-phosphate acyltransferase

## Genes in the diagram
GPAM

## Metabolites
Coenzyme A; Cytidine monophosphate; Cytidine triphosphate; Dihydroxyacetone phosphate; Eicosadienoyl-CoA; Glycerol 3-phosphate; Hydrogen Ion; LysoPA(18:1(9Z)/0:0); NAD; NADH; Oleoyl-CoA; PA(18:1(9Z)/20:2(11Z,14Z)); PG(16:0/16:0); Phosphate; Pyrophosphate; Water

## References
PMID 16678169, PMID 21173190, PMID 22409430, PMID 16460752, PMID 24549054, PMID 7772607, PMID 14702039, PMID 17974005